The Consensus Genome-Scale Metabolic Model of Yeast (hongzhonglu/digital_cell_course): Steroid biosynthesis
Organism: Saccharomyces cerevisiae S288C
30 reactions and 16 genes.

- oleoyl-CoA + episterol <-> coenzyme A + episteryl oleate in the endoplasmic reticulum membrane. acyl-CoA:sterol acyltransferase (oleoyl-CoA:episterol), ER membrane (EC 2.3.1.26), encoded by ARE1 [YCR048W]. PMID 10672016.
- oleoyl-CoA + ergosterol -> coenzyme A + ergosteryl oleate in the endoplasmic reticulum membrane. acyl-CoA:sterol acyltransferase (oleoyl-CoA:ergosterol), ER membrane (EC 2.3.1.26), encoded by ARE1 [YCR048W] or ARE2 [YNR019W]. PMID 10672016. MetaNetX MNXR119161. rxnDirection curated (PR #227)
- oleoyl-CoA + fecosterol <-> coenzyme A + fecosteryl oleate in the endoplasmic reticulum membrane. acyl-CoA:sterol acyltransferase (oleoyl-CoA:fecosterol), ER membrane (EC 2.3.1.26), encoded by ARE1 [YCR048W]. PMID 10672016.
- oleoyl-CoA + lanosterol -> coenzyme A + lanosteryl oleate in the endoplasmic reticulum membrane. acyl-CoA:sterol acyltransferase (oleoyl-CoA:lanosterol), ER membrane (EC 2.3.1.26), encoded by ARE1 [YCR048W]. PMID 10672016. MetaNetX MNXR119159. rxnDirection curated (PR #227)
- oleoyl-CoA + zymosterol <-> coenzyme A + zymosteryl oleate in the endoplasmic reticulum membrane. acyl-CoA:sterol acyltransferase (oleoyl-CoA:zymosterol), ER membrane (EC 2.3.1.26), encoded by ARE1 [YCR048W]. PMID 10672016.
- palmitoleoyl-CoA(4-) + episterol <-> coenzyme A + episteryl palmitoleate in the endoplasmic reticulum membrane. acyl-CoA:sterol acyltransferase (palmitoleoyl-CoA:episterol), ER membrane (EC 2.3.1.26), encoded by ARE1 [YCR048W]. PMID 10672016.
- palmitoleoyl-CoA(4-) + ergosterol <-> coenzyme A + ergosteryl palmitoleate in the endoplasmic reticulum membrane. acyl-CoA:sterol acyltransferase (palmitoleoyl-CoA:ergosterol), ER membrane (EC 2.3.1.26), encoded by ARE1 [YCR048W] or ARE2 [YNR019W]. PMID 10672016.
- palmitoleoyl-CoA(4-) + fecosterol <-> coenzyme A + fecosteryl palmitoleate in the endoplasmic reticulum membrane. acyl-CoA:sterol acyltransferase (palmitoleoyl-CoA:fecosterol), ER membrane (EC 2.3.1.26), encoded by ARE1 [YCR048W]. PMID 10672016.
- palmitoleoyl-CoA(4-) + lanosterol <-> coenzyme A + lanosteryl palmitoleate in the endoplasmic reticulum membrane. acyl-CoA:sterol acyltransferase (palmitoleoyl-CoA:lanosterol), ER membrane (EC 2.3.1.26), encoded by ARE1 [YCR048W]. PMID 10672016.
- palmitoleoyl-CoA(4-) + zymosterol <-> coenzyme A + zymosteryl palmitoleate in the endoplasmic reticulum membrane. acyl-CoA:sterol acyltransferase (palmitoleoyl-CoA:zymosterol), ER membrane (EC 2.3.1.26), encoded by ARE1 [YCR048W]. PMID 10672016.
- ergosta-5,7,22,24(28)-tetraen-3beta-ol + H+ + NADPH -> ergosterol + NADP(+) in the endoplasmic reticulum. C-s24 sterol reductase (EC 1.3.1.71), encoded by ERG4 [YGL012W]. KEGG R05641; MetaNetX MNXR96407.
- (S)-2,3-epoxysqualene -> lanosterol in the cytoplasm. lanosterol synthase (EC 5.4.99.7), encoded by ERG7 [YHR072W]. KEGG R03199; MetaNetX MNXR101117.
- 2 H+ + lanosterol + 3 NADPH + 3 oxygen -> 4,4-dimethyl-5alpha-cholesta-8,14,24-trien-3beta-ol + formate + 4 H2O + 3 NADP(+) in the cytoplasm. cytochrome P450 lanosterol 14-alpha-demethylase (NADP) (EC 1.14.13.70, 1.6.2.4), encoded by ERG11 [YHR007C] and NCP1 [YHR042W]. PMID 10622712. KEGG R05640; MetaNetX MNXR109729.
- 4,4-dimethyl-5alpha-cholesta-8,14,24-trien-3beta-ol + H+ + NADPH -> 14-demethyllanosterol + NADP(+) in the cytoplasm. C-14 sterol reductase (EC 1.3.1.70), encoded by ERG24 [YNL280C]. KEGG R05639; MetaNetX MNXR109728.
- 14-demethyllanosterol [cytoplasm] + 5 H+ [cytoplasm] + 3 oxygen [cytoplasm] + 6 Ferrocytochrome b5 [endoplasmic reticulum membrane] -> 4beta-methylzymosterol-4alpha-carboxylic acid [cytoplasm] + 4 H2O [cytoplasm] + 6 Ferricytochrome b5 [endoplasmic reticulum membrane]. C-4 sterol methyl oxidase (4,4-dimethylzymosterol) (EC 1.14.13.72), encoded by ERG25 [YGR060W]. KEGG R07509; MetaNetX MNXR111130. model.S(601,217) curated (PR #222)
- 4beta-methylzymosterol-4alpha-carboxylic acid + NAD -> 3-dehydro-4-methylzymosterol + carbon dioxide + NADH in the cytoplasm. C-3 sterol dehydrogenase (4-methylzymosterol) (EC 1.1.1.170), encoded by ERG26 [YGL001C]. MetaNetX MNXR128630. model.S(601,211) curated (PR #222)
- 3-dehydro-4-methylzymosterol + H+ + NADPH -> 4alpha-methylzymosterol + NADP(+) in the cytoplasm. C-3 sterol keto reductase (4-methylzymosterol) (EC 1.1.1.270), encoded by ERG27 [YLR100W]. KEGG R07495; MetaNetX MNXR111123.
- 4alpha-methylzymosterol + H+ + NADPH + oxygen -> H2O + NADP(+) + zymosterol intermediate 1a in the cytoplasm. C-4 methyl sterol oxidase (EC 1.14.13.72), encoded by ERG25 [YGR060W]. MetaNetX MNXR128521.
- NADP(+) + zymosterol intermediate 1c -> carbon dioxide + NADPH + zymosterol intermediate 2 in the cytoplasm. C-3 sterol dehydrogenase (EC 1.1.1.170), encoded by ERG26 [YGL001C]. PMID 22194828. model.S(601,210) curated (PR #222)
- H+ + NADPH + zymosterol intermediate 2 -> NADP(+) + zymosterol in the cytoplasm. C-3 sterol keto reductase (zymosterol) (EC 1.1.1.270), encoded by ERG27 [YLR100W]. MetaNetX MNXR123719.
- S-adenosyl-L-methionine + zymosterol -> fecosterol + H+ + S-adenosyl-L-homocysteine in the cytoplasm. S-adenosyl-methionine delta-24-sterol-c-methyltransferase (EC 2.1.1.41), encoded by ERG6 [YML008C]. KEGG R04427; MetaNetX MNXR104270.
- fecosterol -> episterol in the cytoplasm. C-8 sterol isomerase (EC 5.-.-.-), encoded by ERG2 [YMR202W]. KEGG R07497; MetaNetX MNXR96432.
- episterol + H+ + NADPH + oxygen -> ergosta-5,7,24(28)-trien-3beta-ol + 2 H2O + NADP(+) in the cytoplasm. C-5 sterol desaturase (EC 1.14.19.20), encoded by ERG3 [YLR056W]. MetaNetX MNXR126641.
- ergosta-5,7,24(28)-trien-3beta-ol + H+ + NADPH + oxygen -> ergosta-5,7,22,24(28)-tetraen-3beta-ol + 2 H2O + NADP(+) in the cytoplasm. C-22 sterol desaturase (NADP) (EC 1.14.19.41), encoded by ERG5 [YMR015C]. KEGG R07506; MetaNetX MNXR123636.
- oxygen + S-adenosyl-L-methionine + zymosterol -> ergosta-5,7,22,24(28)-tetraen-3beta-ol + H+ + 2 H2O + S-adenosyl-L-homocysteine in the cytoplasm. cholestenol delta-isomerase, lumped reaction, no gene assigned. MetaNetX MNXR96688.
- H+ + NADPH + oxygen + zymosterol intermediate 1a -> 2 H2O + NADP(+) + zymosterol intermediate 1b in the cytoplasm. C-4 methyl sterol oxidase (EC 1.14.13.72), encoded by ERG25 [YGR060W]. MetaNetX MNXR128522.
- NADPH + oxygen + zymosterol intermediate 1b -> H2O + NADP(+) + zymosterol intermediate 1c in the cytoplasm. C-4 methyl sterol oxidase (EC 1.14.13.72), encoded by ERG25 [YGR060W]. PMID 22194828. model.S(601,216) curated (PR #222)
- H+ + NADH + oxygen + squalene -> (S)-2,3-epoxysqualene + H2O + NAD in the endoplasmic reticulum. squalene epoxidase (NAD) (EC 1.14.14.17), encoded by ERG1 [YGR175C]. PMID 10622712. MetaNetX MNXR104528.
- H+ + NADPH + oxygen + squalene -> (S)-2,3-epoxysqualene + H2O + NADP(+) in the endoplasmic reticulum. squalene epoxidase (NADP) (EC 1.14.14.17), encoded by ERG1 [YGR175C]. PMID 10622712. KEGG R02874; MetaNetX MNXR104447.
- 2 farnesyl diphosphate + H+ + NADPH -> 2 diphosphate + NADP(+) + squalene in the cytoplasm. squalene synthase (EC 2.5.1.21), encoded by ERG9 [YHR190W]. KEGG R06223; MetaNetX MNXR104529.